A KEGG organism pathway
Organism: Corynebacterium glutamicum ATCC 13032 (Kyowa Hakko) (Prokaryotes > Bacteria > Actinomycetota > Corynebacterium)
Genes are placed on KEGG's reference pathway by orthology. The organism may not use every step.

[Interactions and regulation (reference wiring, genes placed by orthology)]
Orthophosphate is linked to Cgl0403 [senX3] (relation type not given).
Cgl0403 [senX3] activates Cgl0404 [regX3] by phosphorylation.
Cgl0404 [regX3] induces expression of Cgl2457 [ALP], Cgl2575 [pstS] and Cgl0403 [senX3].
Cgl0948 [desK] activates Cgl0949 [desR] by phosphorylation.
Cgl0874 [mprA] induces expression of Cgl0876 [pepD].
Cgl0755 [mtrB] activates Cgl0754 [mtrA] by phosphorylation.
Cgl0754 [mtrA] induces expression of Cgl0001 [dnaA].
Cgl2059 [glnD] activates Cgl2060 [glnB].

[Genes]
Cgl3007: malate dehydrogenase (oxaloacetate-decarboxylating) [K00027; EC 1.1.1.38]
Cgl1189: nitrate reductase / nitrite oxidoreductase, alpha subunit [K00370; EC 1.7.5.1, 1.7.99.-]
Cgl1188: nitrate reductase / nitrite oxidoreductase, beta subunit [K00371; EC 1.7.5.1, 1.7.99.-]
Cgl1186: nitrate reductase gamma subunit [K00374; EC 1.7.5.1, 1.7.99.-]
Cgl1150: cytochrome bd ubiquinol oxidase subunit I [K00425; EC 7.1.1.7]
Cgl1149: cytochrome bd ubiquinol oxidase subunit II [K00426; EC 7.1.1.7]
Cgl2392: acetyl-CoA C-acetyltransferase [K00626; EC 2.3.1.9]
Cgl2059: [protein-PII] uridylyltransferase [K00990; EC 2.7.7.59]
Cgl2457: alkaline phosphatase [K01077; EC 3.1.3.1]
Cgl2265: alkaline phosphatase D [K01113; EC 3.1.3.1]
Cgl0862: citrate lyase subunit beta / citryl-CoA lyase [K01644; EC 4.1.3.34]
Cgl2214: Glutamine synthase [K01915; EC 6.3.1.2]
Cgl2229: Glutamine synthase [K01915; EC 6.3.1.2]
Cgl2575: phosphate transport system substrate-binding protein [K02040]
Cgl1569: heme a synthase [K02259; EC 1.17.99.9]
Cgl0301: pilus assembly protein CpaF [K02283; EC 7.4.2.8]
Cgl0001: chromosomal replication initiator protein [K02313]
Cgl2060: nitrogen regulatory protein P-II 1 [K04751]
Cgl0755: two-component system, OmpR family, sensor histidine kinase MtrB [K07654; EC 2.7.13.3]
Cgl0874: two-component system, OmpR family, response regulator MprA [K07669]
Cgl0754: two-component system, OmpR family, response regulator MtrA [K07670]
Cgl0949: two-component system, NarL family, response regulator DesR [K07693]
Cgl0403: two-component system, OmpR family, sensor histidine kinase SenX3 [K07768; EC 2.7.13.3]
Cgl0404: two-component system, OmpR family, response regulator RegX3 [K07776]
Cgl0948: two-component system, NarL family, sensor histidine kinase DesK [K07778; EC 2.7.13.3]
Cgl2824: putative tricarboxylic transport membrane protein [K07794]
Cgl2825: putative tricarboxylic transport membrane protein [K07795]
Cgl0876: putative serine protease PepD [K08372; EC 3.4.21.-]
Cgl2011: hemin transport system permease protein [K09813]
Cgl2012: hemin transport system ATP-binding protein [K09814; EC 7.6.2.-]
Cgl0291: CRP/FNR family transcriptional regulator, cyclic AMP receptor protein [K10914]
Cgl2595: aerobic C4-dicarboxylate transport protein [K11103]
Cgl2339: TRAP-type transport system small permease protein [K11689]
Cgl2318: TRAP-type transport system large permease protein [K11690]
Cgl2338: TRAP-type transport system large permease protein [K11690]
Cgl0302: tight adherence protein B [K12510]
Cgl0303: tight adherence protein C [K12511]
Cgl0345: low molecular weight protein-tyrosine phosphatase [K25307; EC 3.1.3.48]
Cgl2240: low molecular weight protein-tyrosine phosphatase [K25307; EC 3.1.3.48]

This pathway is Two-component system - Corynebacterium glutamicum ATCC 13032 (Kyowa Hakko).
KEGG pathway cgl02020
Class: Environmental Information Processing > Signal transduction

Two-component signal transduction systems enable bacteria to sense, respond, and adapt to changes in their environment or in their intracellular state. Each two-component system consists of a sensor protein-histidine kinase (HK) and a response regulator (RR). In the prototypical two-component pathway, the sensor HK phosphorylates its own conserved His residue in response to a signal(s) in the environment. Subsequently, the phosphoryl group of HK is transferred onto a specific Asp residue on the RR. The activated RR can then effect changes in cellular physiology, often by regulating gene expression. Two-component pathways thus often enable cells to sense and respond to stimuli by inducing changes in transcription.
